EcuniculiEC3 (maureencarey/paradigm), a genome-scale metabolic model of an organism or community that the file does not name: subsystems with one or two reactions
The model file names no subsystems; reactions are grouped by the subsystem or pathway that their identifiers have in BiGG, VMH, KEGG or MetaCyc, so a group may be only a fragment of its pathway.

Biomass and maintenance functions
- ATP + H2O => ADP + H+ + Phosphate in the cytoplasm. Nucleoside-triphosphatase (ATP) (EC 3.6.3.3, 3.6.3.38, 3.6.3.28, 3.6.3.21, 3.6.3.32, 3.6.3.34, 3.6.3.31, 3.6.3.20, 3.6.3.47, 3.6.3.41, 3.6.4.3, 3.6.4.7, 3.6.3.51, 3.6.4.1, 3.6.4.11, 3.6.3.6, 3.6.3.26, 3.6.3.7, 3.6.3.4, 3.6.3.49, 3.6.4.6, 3.6.4.9, 3.6.3.11, 3.6.1.3, 3.6.3.22, 3.6.3.5, 3.6.3.29, 3.6.3.18, 3.6.3.42, 3.6.3.17, 3.6.3.44, 3.6.3.19, 3.6.3.2, 3.6.3.25, 3.6.3.14, 3.6.4.8, 3.6.3.43, 3.6.3.30, 3.6.3.23, 3.6.3.8, 3.6.3.37, 3.6.3.15, 3.6.3.48, 3.6.3.36, 3.6.3.12, 3.6.4.4, 3.6.3.27, 3.6.3.24, 3.6.3.52, 3.6.3.1, 3.6.4.5, 3.6.3.54, 3.6.3.39, 3.6.1.8, 3.6.4.13, 3.6.3.10, 3.6.3.16, 3.6.1.15, 3.6.1.5, 3.6.4.2, 3.6.3.33, 3.6.3.50, 3.6.3.35, 3.6.4.12, 3.6.3.9, 3.6.3.40, 3.6.4.10, 3.6.3.53, 3.6.3.46), encoded by AEWR_110520-t26_1-p1 or AEWR_011090-t26_1-p1 or AEWR_030460-t26_1-p1.
- ATP + H2O => ADP + H+ + Phosphate in the cytoplasm. ATP maintenance requirement (EC 3.6.3.3, 3.6.3.38, 3.6.3.28, 3.6.3.21, 3.6.3.32, 3.6.3.34, 3.6.3.31, 3.6.3.20, 3.6.3.47, 3.6.3.41, 3.6.4.3, 3.6.4.7, 3.6.3.51, 3.6.4.1, 3.6.4.11, 3.6.3.6, 3.6.3.26, 3.6.3.7, 3.6.3.4, 3.6.3.49, 3.6.4.6, 3.6.4.9, 3.6.3.11, 3.6.1.3, 3.6.3.22, 3.6.3.5, 3.6.3.29, 3.6.3.18, 3.6.3.42, 3.6.3.17, 3.6.3.44, 3.6.3.19, 3.6.3.2, 3.6.3.25, 3.6.3.14, 3.6.4.8, 3.6.3.43, 3.6.3.30, 3.6.3.23, 3.6.3.8, 3.6.3.37, 3.6.3.15, 3.6.3.48, 3.6.3.36, 3.6.3.12, 3.6.4.4, 3.6.3.27, 3.6.3.24, 3.6.3.52, 3.6.3.1, 3.6.4.5, 3.6.3.54, 3.6.3.39, 3.6.1.8, 3.6.4.13, 3.6.3.10, 3.6.3.16, 3.6.1.15, 3.6.1.5, 3.6.4.2, 3.6.3.33, 3.6.3.50, 3.6.3.35, 3.6.4.12, 3.6.3.9, 3.6.3.40, 3.6.4.10, 3.6.3.53, 3.6.3.46), encoded by AEWR_020030 or AEWR_050010 or AEWR_110520 or AEWR_110830.

Folate Metabolism
- H2O + 5,10-Methenyltetrahydrofolate => 5-Formyltetrahydrofolate + H+ in the cytoplasm. Tetrahydrofolate aminomethyltransferase (EC 2.1.2.10), encoded by AEWR_010010-t26_1-p1.
- Folate + NADPH => 7,8-Dihydrofolate + NADP+ in the cytoplasm. Folate reductase (EC 1.5.1.3), encoded by AEWR_080040-t26_1-p1.

Aminosugars metabolism
- Acetyl-CoA + D-Glucosamine 6-phosphate => N-Acetyl-D-glucosamine 6-phosphate + CoA + H+ in the cytoplasm. N acetylglucosamine 6 phosphate synthase (EC 2.3.1.4), encoded by AEWR_071740-t26_1-p1.
- N-Acetyl-D-glucosamine 6-phosphate => N-Acetyl-D-glucosamine 1-phosphate in the cytoplasm. Phosphoacetylglucosamine mutase (EC 5.4.2.3), encoded by AEWR_010480-t26_1-p1.

Teichoic acid biosynthesis
- CTP + Glycerol 3-phosphate + H+ => CDPglycerol + Diphosphate in the cytoplasm. Glycerol-3-phosphate cytidylyltransferase (EC 2.7.7.39), encoded by AEWR_101540-t26_1-p1 or AEWR_110860-t26_1-p1.

Gluconeogenesis
- H+ + Lipoamide + Pyruvate => S-Acetyldihydrolipoamide + CO2 in the cytoplasm. Pyruvate dehydrogenase (lipoamide) (EC 1.2.4.1), encoded by AEWR_041110-t26_1-p1.

ATP-driven transport
- L-Arginine [extracellular] + ATP [cytoplasm] + H2O [cytoplasm] => ADP [cytoplasm] + L-Arginine [cytoplasm] + H+ [cytoplasm] + Phosphate [cytoplasm]. L-arginine transport via ABC system (EC 3.6.3.21), encoded by AEWR_101460-t26_1-p1.
- ATP [cytoplasm] + H2O [cytoplasm] + L-Lysine [extracellular] => ADP [cytoplasm] + H+ [cytoplasm] + L-Lysine [cytoplasm] + Phosphate [cytoplasm]. L-lysine transport via ABC system (EC 3.6.3.21), no gene assigned.

Drug metabolism - other enzymes
- Oxidized flavoprotein (cytochrome P-450) + H+ + NADPH => Reduced flavoprotein (cytochrome P-450) + NADP+ in the cytoplasm. Cytochrome P-450 reductase, cytosol (EC 1.6.2.4), encoded by AEWR_050170-t26_1-p1.

Benzoate degradation
- CoA + 3-Oxoadipyl-CoA => Acetyl-CoA + Succinyl-CoA in the cytoplasm. 3-oxoadipyl-CoA thiolase (EC 2.3.1.16, 2.3.1.174), encoded by AEWR_060880-t26_1-p1.

Alanine and Aspartate Metabolism
- L-Aspartate + ATP + L-Glutamine + H2O => AMP + L-Asparagine + L-Glutamate + H+ + Diphosphate in the cytoplasm. Asparagine synthase (glutamine-hydrolysing) (EC 6.3.5.4), encoded by AEWR_040770-t26_1-p1.
- L-Aspartate + ATP + Ammonium => AMP + L-Asparagine + H+ + Diphosphate in the cytoplasm. Asparagine synthetase (EC 6.3.1.1, 6.3.5.4), no gene assigned.

ROS Detoxification
- 2 H+ + 2 Superoxide anion => Hydrogen peroxide + O2 in the cytoplasm. Superoxide dismutase (EC 1.15.1.1), encoded by AEWR_111070-t26_1-p1.

Cofactor and Prosthetic Group Metabolism
- Hydrogen peroxide + Reduced thioredoxin => 2 H2O + Oxidized thioredoxin in the cytoplasm. Hydrogen peroxide reductase (thioredoxin) (EC 1.11.1.16, 1.11.1.15), encoded by AEWR_031130-t26_1-p1.

Pentose and glucuronate interconversions
- L-Arabinose + H+ + NADPH => L Arabinitol + NADP+ in the cytoplasm. Arabinose reductase (EC 1.1.1.2, 1.1.1.21), encoded by AEWR_010810-t26_1-p1.
- H2O + UDP-D-glucuronate => D-Glucuronate + H+ + UDP in the cytoplasm. UDP-glucuronate glucuronohydrolase (EC 2.4.1.17), encoded by AEWR_021420.

Riboflavin metabolism
- 2 5 diamino 6 ribitylamino 4 3H pyrimidinone 5 phosphate + H2O + H+ => 5-Amino-6-(5'-phosphoribitylamino)uracil + Ammonium in the cytoplasm. 2 5 diamino 6 ribitylamino 4 3H  pyrimidinone 5  phosphate deaminase, encoded by AEWR_050660-t26_1-p1.

Fatty acid biosynthesis
- ATP + CoA + Octadecadienoate n C182 => AMP + Octadecynoyl CoA n C182CoA + Diphosphate in the cytoplasm. Fatty acid  CoA ligase  octadecynoate, encoded by AEWR_100830-t26_1-p1.
- 3-Oxoacyl-CoA + CoA => Acetyl-CoA + Acyl-CoA in the cytoplasm. KATp (EC 2.3.1.16), encoded by AEWR_060880-t26_1-p1.

Cholesterol metabolism
- Farnesyl diphosphate + Isopentenyl diphosphate => Geranylgeranyl diphosphate + Diphosphate in the cytoplasm. Farnesyltranstransferase (EC 2.5.1.29), encoded by AEWR_091910-t26_1-p1.
- CoA + H+ + Hydroxymethylglutaryl CoA C27H39N7O20P3S => Acetoacetyl-CoA + Acetyl-CoA + H2O in the cytoplasm. Hydroxymethylglutaryl CoA synthase (EC 2.3.3.10), encoded by AEWR_100420-t26_1-p1.

Xylose Metabolism
- H+ + NADPH + D-Xylose => NADP+ + Xylitol in the cytoplasm. Xylose reductase (EC 1.1.1.21, 1.1.1.307), encoded by AEWR_010810-t26_1-p1.

Amino sugar and nucleotide sugar metabolism
- Beta-D-Fructose 6-phosphate + L-Glutamine => D-Glucosamine 6-phosphate + L-Glutamate in the cytoplasm. L-glutamine:D-fructose-6-phosphate isomerase (deaminating) (EC 2.6.1.16), encoded by AEWR_071250-t26_1-p1.

Phosphate and sulfur
- 3 H2O + Hydrogen sulfide + 3 NADP+ => 4 H+ + 3 NADPH + Sulfite in the cytoplasm. Sulfite reductase  NADPH2 (EC 1.8.1.2), encoded by AEWR_050170-t26_1-p1.

Complex Alcohol Metabolism
- 2 methylbutyraldehyde + H+ + NADPH => 2 methyl 1 butanol + NADP+ in the cytoplasm. Aldehyde dehydrogenase  2 methylbutanol  NADP (EC 1.1.1.2, 1.1.1.21), encoded by AEWR_010810-t26_1-p1.

Methionine Metabolism
- S-Adenosyl-L-methionine + 2 3 Carboxy 3 aminopropyl L histidine => S-Adenosyl-L-homocysteine + 2 3 Carboxy 3 methylammonio propyl L histidine + H+ in the cytoplasm. Diphthine synthase (EC 2.1.1.98), encoded by AEWR_111430-t26_1-p1.
- Hydrogen sulfide + O-Succinyl-L-homoserine => L-Homocysteine + Succinate in the cytoplasm. O succinylhomoserine lyase  H2S (EC 2.5.1.-, 2.5.1.48), no gene assigned.

Other Amino Acid Metabolism
- Glycylpeptide + Tetradecanoyl-CoA (n-C14:0CoA) => CoA + N Tetradecanoylglycylpeptide in the cytoplasm. Glycylpeptide N tetradecanoyltransferase (EC 2.3.1.97), encoded by AEWR_031290-t26_1-p1.
- L-Alanine + Reduced glutathione => Cys Gly + 5 L Glutamyl L alanine in the cytoplasm. G glutamyltransferase (EC 2.3.2.2), encoded by AEWR_051240-t26_1-p1.

Phospholipid Metabolism
- H2O + 0.005 Phosphatidylcholine yeast specific => 0.02 Decanoate (n-C10:0) + 0.06 Dodecanoate (n-C12:0) + 0.5 Sn-Glycero-3-phosphocholine + H+ + 0.27 Hexadecanoate (n-C16:0) + 0.17 Hexadecenoate (n-C16:1) + 0.05 Octadecanoate (n-C18:0) + 0.24 Octadecenoate (n-C18:1) + 0.09 Octadecadienoate n C182 + 0.1 Tetradecanoate (n-C14:0) in the cytoplasm. Phospholipase B  phosphatidylcholine   yeast specific, encoded by AEWR_050020-t26_1-p1.
- H2O + 0.01 Phosphatidylcholine yeast specific => Choline + H+ + 0.01 Phosphatidate yeast specific in the cytoplasm. Phospholipase D  yeast specific, encoded by AEWR_111170-t26_1-p1.

Polyprenyl Metabolism
- All trans Decaprenyl diphosphate + Isopentenyl diphosphate => Diphosphate + Undecaprenyl diphosphate in the cytoplasm. Undecaprenyl-diphosphate synthase, encoded by AEWR_091910-t26_1-p1.
- (E,E,E,E,E,E,E,Z,Z) Decaprenyl diphosphate + Isopentenyl diphosphate => Diphosphate + Undecaprenyl diphosphate in the cytoplasm. UDPDPS2, encoded by AEWR_091910-t26_1-p1.

Quinone Biosynthesis
- 4-Hydroxybenzoate + All-trans-Octaprenyl diphosphate (5 repeating units) => 3 Hexaprenyl 4 hydroxybenzoate + Diphosphate in the cytoplasm. HBZOPT6, encoded by AEWR_081340-t26_1-p1.
- 2-Octaprenyl-6-hydroxyphenol (5 repeating units) + S-Adenosyl-L-methionine => 2-Octaprenyl-6-methoxyphenol (5 repeating units) + S-Adenosyl-L-homocysteine + H+ in the cytoplasm. OHPHM6n, encoded by AEWR_040370-t26_1-p1.

Nitrite metabolism
- Nitrate + Reduced thioredoxin => H2O + Nitrite + Oxidized thioredoxin in the cytoplasm. NTRARz, encoded by AEWR_031130-t26_1-p1.

One carbon pool by folate
- Folate + H+ + NADPH => 7,8-Dihydrofolate + NADP+ in the cytoplasm. Folate reductase (EC 1.5.1.3), encoded by AEWR_080050-t26_1-p1.
- 7,8-Dihydrofolate + H+ + NADH => NAD+ + 5,6,7,8-Tetrahydrofolate in the cytoplasm. Dihydrofolate reductase (NAD+) (EC 1.5.1.3), encoded by AEWR_080050-t26_1-p1.

Carbohydrates and related molecules
- 4S 4 6 Dihydroxy 2 5 dioxohexanoate + H+ + NADH => 2-Dehydro-3-deoxy-D-gluconate + NAD+ in the cytoplasm. 2 dehydro 3 deoxy D gluconate 5 dehydrogenase, encoded by AEWR_081190-t26_1-p1.
- Formamide + H2O => Formate + Ammonium in the cytoplasm. FORAMD (EC 3.5.1.49), no gene assigned.

Anaplerotic Reactions
- H2O + Diphosphate => H+ + 2 Phosphate in the cytoplasm. Inorganic diphosphatase (EC 3.6.1.1), encoded by AEWR_100240-t26_1-p1.
- L-Malate + NADP+ => CO2 + NADPH + Pyruvate in the cytoplasm. Malic enzyme (NADP) (EC 1.1.1.40), no gene assigned.

Translation
- 2 H+ + Alpha-D-Ribose 5-phosphate + Uracil => H2O + Pseudouridine 5 phosphate C9H11N2O9P in the cytoplasm. Pseudouridylate synthase, encoded by AEWR_050660-t26_1-p1.

Central Metabolism
- FAD + Glycerol 3-phosphate => Dihydroxyacetone phosphate + FADH2 in the cytoplasm. Glycerol-3-phosphate dehydrogenase (FAD) (EC 1.1.5.3, 1.1.99.5), encoded by AEWR_100790-t26_1-p1.

Aromatic Compound degradation
- 3-Oxopimeloyl-CoA + CoA => Acetyl-CoA + Glutaryl-CoA mitochondria + 5 H+ in the cytoplasm. Oxopimelylcoa:glutarylcoa acyltransferase (EC 2.3.1.16), encoded by AEWR_060880-t26_1-p1.

N-Glycan biosynthesis
- Dolichol phosphate C15H27O4P + GDP-D-mannose => Dolichyl phosphate D mannose + GDP in the cytoplasm. Dolichyl-phosphate beta-D-mannosyltransferase, encoded by AEWR_041010-t26_1-p1.
- Farnesyl diphosphate + Isopentenyl diphosphate => Diphosphate + Trans,trans,cis-Geranylgeranyl diphosphate in the cytoplasm. Trans,trans,cis-geranylgeranyl diphosphate synthase (EC 2.5.1.-), encoded by AEWR_091910-t26_1-p1.

Alternate Carbon, Butanediol Metabolism
- R Acetoin + CoA + NAD+ => Acetaldehyde + Acetyl-CoA + H+ + NADH in the cytoplasm. Acetoin dehydrogenase, encoded by AEWR_031310-t26_1-p1 or AEWR_091070-t26_1-p1.

Amino acids and related molecules
- Reduced glutathione + H2O => Cys Gly + L-Glutamate in the extracellular. Gamma glutamyltransferase (EC 3.4.19.13), encoded by AEWR_051240-t26_1-p1.
- L-Arginine + ATP => ADP + L Arginine phosphate + H+ in the cytoplasm. ATPL arginine N phosphotransferase (EC 2.7.3.3), encoded by AEWR_020440.

Starch and sucrose metabolism
- Alpha-D-glucose 6 phosphate + UDPglucose => H+ + Alpha,alpha'-Trehalose 6-phosphate + UDP in the cytoplasm. UDPglucose:D-glucose-6-phosphate 1-alpha-D-glucosyltransferase (EC 2.4.1.15), encoded by AEWR_010630 or AEWR_010700.
- H2O + Trehalose => 2 D-Glucose in the extracellular. Alpha,alpha-trehalase (EC 3.2.1.28), encoded by AEWR_021330.

Tyrosine, Tryptophan, and Phenylalanine Metabolism
- Anthranilate + 5-Phospho-alpha-D-ribose 1-diphosphate => Diphosphate + N-(5-Phospho-D-ribosyl)anthranilate in the cytoplasm. Anthranilate phosphoribosyltransferase (EC 2.4.2.18), encoded by AEWR_011110.

Porphyrin and chlorophyll metabolism
- 4 Fe2+ + 4 H+ + O2 => 4 Iron (Fe3+) + 2 H2O in the extracellular. Fe(II):oxygen oxidoreductase Porphyrin and chlorophyll metabolism EC:1.16.3.1, encoded by AEWR_011170 or AEWR_061360.
- Heme O C49H56FeN4O5 + NADH + O2 => H2O + Heme A C49H55FeN4O6 + NAD+ in the cytoplasm. Heme O monooxygenase  mitochondrial, encoded by AEWR_070550-t26_1-p1.

Vitamins and Cofactor Biosynthesis
- CoA + H2O => 2 H+ + Pantetheine 4'-phosphate + Adenosine 3',5'-bisphosphate in the cytoplasm. Acyl Carrier Protein Synthase (EC 3.6.1.-), encoded by AEWR_031410 or AEWR_090470 or AEWR_100550 or AEWR_100910.

NAD Metabolism
- H2O + Nicotinate D-ribonucleotide => Nicotinate D-ribonucleoside + Phosphate in the cytoplasm. 5'-nucleotidase (EC 3.1.3.5, 3.1.3.-), encoded by AEWR_040920.

Aromatic Compounds Degradation, B Ketoadipate pathway
- 5-Oxo-4,5-dihydrofuran-2-acetate + H2O => 3-Oxoadipate + H+ in the cytoplasm. 3-oxoadipate enol-lactone hydrolase (EC 3.1.1.24), encoded by AEWR_050810.

Aromatic Acid Breakdown
- H2O + Phenylacetyl-CoA => CoA + Phenylacetic acid in the cytoplasm. Phenylacetyl CoA thioesterase (EC 3.1.2.-, 3.1.2.23, 3.1.2.20), encoded by AEWR_051530.

TETRAHYDROBIOPTERIN METABOLISM
- 2,5-Diaminopyrimidine nucleoside triphosphate + 4 H+ => 2,5-Diamino-6-(5-triphosphoryl-3,4-trihydroxy-2-oxopentyl)- amino-4-oxopyrimidine in the cytoplasm. GTP 7,8-8,9-dihydrolase Folate biosynthesis EC:3.5.4.16, encoded by AEWR_070030.

Citrate cycle (TCA cycle)
- Isocitrate + NADP+ => Oxalatosuccinate(3-) + H+ + NADPH in the cytoplasm. Isocitrate:NADP+ oxidoreductase (decarboxylating) Citrate cycle (TCA cycle) EC:1.1.1.42, encoded by AEWR_081800.

Urea cycle/amino group metabolism
- CO2 + H2O => H+ + Bicarbonate in the extracellular. HCO3 equilibration reaction, extracellular (EC 4.2.1.1), encoded by AEWR_100520.
- L-Arginine + H2O => Ornithine + Urea CH4N2O in the cytoplasm. Arginase (EC 3.5.3.1), no gene assigned.

Butanoate metabolism
- CO2 + H2O => H+ + Bicarbonate in the cytoplasm. HCO3 equilibration reaction (EC 4.2.1.1), encoded by AEWR_100520.

Peptidoglycan Metabolism
- Undecaprenyl-diphospho-N-acetylmuramoyl-L-alanyl-gamma-D-glutamyl-L-lysyl-D-alanyl-D-alanine + UDP-N-acetyl-D-glucosamine => H+ + Undecaprenyl-diphospho-N-acetylmuramoyl-(N-acetylglucosamine)-L-alanyl-gamma-D-glutamyl-L-lysyl-D-alanyl-D-alanine + UDP in the cytoplasm. UDP-N-acetylglucosamine-N-acetylmuramyl-(pentapeptide)pyrophosphoryl-undecaprenol N-acetylglucosamine transferase (EC 2.4.1.227), encoded by AEWR_111440.

Redox Metabolism
- 2 H+ [cytoplasm] + Menaquinol 8 [cytoplasm] + 0.5 O2 [cytoplasm] => H2O [cytoplasm] + 2 H+ [extracellular] + Menaquinone 8 [cytoplasm]. CYTBD2, no gene assigned.

Pyruvate metabolism;Glyoxylate metabolism
- 2 Reduced ferredoxin => 2 Oxidized ferredoxin + Hydrogen + 2 H+ in the cytoplasm. (FeFe)-hydrogenase, cytoplasm (EC 1.12.7.2, 1.12.99.-), no gene assigned.

Glycolysis/Gluconeogensis/Butanoate metabolism
- H+ + Pyruvate + Thiamine diphosphate => 2-(alpha-Hydroxyethyl)thiamine diphosphate + CO2 in the cytoplasm. Acetolactate synthase (step 1), no gene assigned.

ORN transport
- ATP [cytoplasm] + H2O [cytoplasm] + Ornithine [extracellular] => ADP [cytoplasm] + H+ [cytoplasm] + Ornithine [cytoplasm] + Phosphate [cytoplasm]. Ornithine transport via ABC system (EC 3.6.3.21), no gene assigned.

Phosphoglycerolipid metabolism
- CTP + H+ + 1-(9Z)-octadecenoyl,2-hexadecanoyl-sn-glycerol 3-phosphate => CDP-1-(11Z)-octadecenoyl,2-hexadecanoyl-sn-glycerol + Diphosphate in the cytoplasm. CDP-diacylglycerol synthase (18:1(9Z)/16:0), no gene assigned.

Starch metabolism
- ATP + D-Glucose 1-phosphate => ADPglucose + Diphosphate in the cytoplasm. Glucose-1-phosphate adenylyltransferase (chloroplast) (EC 2.7.7.27), encoded by AEWR_051370 or AEWR_100610.

Lysine metabolism
- H2O + NADP+ + L Saccharopine => L 2 Aminoadipate 6 semialdehyde + L-Glutamate + H+ + NADPH in the cytoplasm. Saccharopine dehydrogenase (NAD, L-glutamate forming), mitochondrial (EC 1.5.1.10, 1.5.1.9), encoded by AEWR_101420.

Pentose phosphate pathway;Carbon fixation
- D-Erythrose 4-phosphate + D-Xylulose 5-phosphate => Beta-D-Fructose 6-phosphate + Glyceraldehyde 3-phosphate in the cytoplasm. Transketolase 2 (EC 2.2.1.1), encoded by AEWR_060060-t26_1-p1.

Glycolysis / Gluconeogenesis;Alanine and aspartate metabolism
- 2-(alpha-Hydroxyethyl)thiamine diphosphate + Lipoamide => S-Acetyldihydrolipoamide + Thiamine diphosphate in the cytoplasm. Pyruvate dehydrogenase (lipoamide), chloroplast irreversible (EC 1.2.4.1), encoded by AEWR_091070-t26_1-p1.

Phenylalanine, tyrosine and tryptophan biosynthesis
- Anthranilate + 5-Phospho-alpha-D-ribose 1-diphosphate => H+ + Diphosphate + N-(5-Phospho-D-ribosyl)anthranilate in the cytoplasm. N-(5-Phospho-D-ribosyl)anthranilate:pyrophosphate phosphoribosyl-transferase (EC 2.4.2.18), encoded by AEWR_011110.

Biosynthesis of steroids
- Dimethylallyl diphosphate + Isopentenyl diphosphate => Geranyl diphosphate + H+ + Diphosphate in the cytoplasm. Geranyl pyrophosphate synthase, chloroplast (EC 2.5.1.1), encoded by AEWR_111810.

Carbon fixation
- Dihydroxyacetone phosphate + D-Erythrose 4-phosphate => Sedoheptulose 1,7-bisphosphate in the cytoplasm. Sedoheptulose 1,7-bisphosphate D-glyceraldehyde-3-phosphate-lyase (EC 4.1.2.13), encoded by AEWR_010060-t26_1-p1.
- H+ + Bicarbonate => CO2 + H2O in the cytoplasm. Carbonate dehydratase (HCO3 equilibration reaction), irreversible, chloroplast (EC 4.2.1.1), encoded by AEWR_100520.

Murein Recycling
- H2O + Two disacharide linked murein units, tripeptide crosslinked tripeptide (A2pm->A2pm) (middle of chain) => Two linked disacharide tripeptide murein units (uncrosslinked, middle of chain) in the extracellular. Murein L,D-endopeptidase (murein3px3p) (periplasm), encoded by AEWR_060680-t26_1-p1.
- H2O + Two disacharide linked murein units, pentapeptide corsslinked tripeptide (A2pm->A2pm) (middle of chain) => Two linked disacharide pentapeptide and tripeptide murein units (uncrosslinked, middle of chain) in the extracellular. Murein L,D-endopeptidase (murein5px3p) (periplasm), encoded by AEWR_060680-t26_1-p1.

Photorespiration/Glyoxylate Degredation
- 2 Formate + 2 H+ + O2 => 2 CO2 + 2 H2O in the cytoplasm. Formate dehydrogenase (cytochrome c553), no gene assigned.

Vitamin B6 metabolism
- Pyridoxamine + Pyruvate => L-Alanine + Pyridoxal in the cytoplasm. Pyridoxamine-pyruvic transaminase, no gene assigned.

Citric Acid Cycle
- Fumarate + H2O => L-Malate in the cytoplasm. Fumarase (EC 4.2.1.2), no gene assigned.

Nitrogen metabolism
- N-Carbamoylputrescine + 2 H2O + 2 H+ => Bicarbonate + Ammonium + Putrescine in the cytoplasm. N-carbamoylputrescine amidohydrolase, no gene assigned.
- H2O + 2 H+ + (-)-Ureidoglycolate => CO2 + Glyoxylate + 2 Ammonium in the cytoplasm. Ureidoglycolate hydrolase (EC 3.5.3.19, 3.5.1.116), no gene assigned.

Glucan Metabolism
- Beta-1,3/1,4-glucan (Barley, n=1500, Glc beta1->3,4 Glc) + 249 H2O => 250 Beta-1,3/1,4-glucan (Barley, n=6, Glc beta1->3,4 Glc) in the extracellular. Glucan hydrolysis by beta-1,4- and beta-1,3 glucosidase, no gene assigned.
- Beta-1,3/1,4-glucan (Barley, n=6, Glc beta1->3,4 Glc) + 5 H2O => 6 D-Glucose in the cytoplasm. Glucan hydrolysis by beta-1,4- and beta-1,3 glucosidase, no gene assigned.

GlycolysisGluconeogenesis
- ATP + D-Glucose => ADP + Beta D glucose 6 phosphate + H+ in the cytoplasm. Glucokinase (EC 2.7.1.2), no gene assigned.

Valine, leucine and isoleucine biosynthesis
- (S)-2-Acetolactate => 3-Hydroxy-3-methyl-2-oxobutanoic acid in the cytoplasm. Ketol-acid reductoisomerase,  3-Hydroxy-3-methyl-2-oxobutanoic acid forming (EC 5.4.99.3, 1.1.1.86), no gene assigned.
- 3-Hydroxy-3-methyl-2-oxobutanoic acid + H+ + NADPH => (R)-2,3-Dihydroxy-3-methylbutanoate + NADP+ in the cytoplasm. Ketol-acid reductoisomerase, (R)-2,3-Dihydroxy-3-methylbutanoate forming (EC 1.1.1.86), no gene assigned.

Glyoxylate Metabolism
- ATP + (R)-Glycerate => 3-Phospho-D-glycerate + ADP + H+ in the cytoplasm. Glycerate kinase (EC 2.7.1.31), no gene assigned.
- 2 Glyoxylate + H+ => 2-Hydroxy-3-oxopropanoate + CO2 in the cytoplasm. Glyoxalate carboligase (EC 4.1.1.47), no gene assigned.

UREA CYCLE
- H2O + 2 H+ + Urea CH4N2O => CO2 + 2 Ammonium in the cytoplasm. Urease (EC 3.5.1.5), no gene assigned.

Polyamine metabolism
- Agmatine + H2O + H+ => N-Carbamoylputrescine + Ammonium in the cytoplasm. Agmatine deiminase, nucleus (EC 3.5.3.12), no gene assigned.

Amino Acid Metabolism
- L-Homoserine + O-Phospho-L-serine => O-Phospho-L-homoserine + L-Serine in the cytoplasm. Phosphoserine:homoserine phosphotransferase, no gene assigned.

Pyridoxine Metabolism
- 2 H2O + Ammonium + 0.5 O2 + Pyridoxal => 2 Hydrogen peroxide + Pyridoxamine in the cytoplasm. Pyridoxal oxidase (EC 1.4.3.5), no gene assigned.

Glycine, serine and threonine metabolism;Lysine biosynthesis
- 4-Phospho-L-aspartate + H+ + NADPH => L-Aspartate 4-semialdehyde + NADP+ + Phosphate in the cytoplasm. Aspartate-semialdehyde dehydrogenase (EC 1.2.1.11), no gene assigned.

Fatty acid synthesis
- Acetyl-CoA + 23 H+ + 8 Malonyl CoA + 16 NADPH => 8 CO2 + 9 CoA + 7 H2O + 16 NADP+ + Octadecanoate (n-C18:0) in the cytoplasm. B-ketoacyl synthetase (octadecanoate) (EC 2.3.1.41), no gene assigned.

Alternate Carbon and Nitrogen source, Dipeptide Metabolism
- H2O + Leucylleucine => 2 L-Leucine in the cytoplasm. Hydrolysis of Leucylleucine in the small intestine for cellular uptake (EC 3.4.13), no gene assigned.

Amino acid metabolism: Histidine metabolism
- 3 H2O + L-Histidine => Formamide + L-Glutamate + Ammonium in the cytoplasm. Histidine degradation to glu l, no gene assigned.

Transport, mitochondria
- => DGDP + DGTP + H+ in the cytoplasm. Deoxynucleotide carrier (dgtp), mitochondrial, no gene assigned.

Nucleotides and nucleic acids
- 2 H2O + O2 + Urate => Allantoin + CO2 + Hydrogen peroxide in the cytoplasm. Uricase (EC 1.7.3.3), no gene assigned.